One subsystem of reconA (resendislab/Modeling_Heterogeneity_Cancer_Metabolism_MICOM), a genome-scale metabolic model of Homo sapiens: 3 reactions and 3 genes.

1. Hydrogen peroxide synthesis (NADPH dependent), EC 1.6.3.1
   dioxygen + H+ + NADPH(4-) => hydrogen peroxide + NADP(3-)  (cytoplasm)
   Genes: DUOX2 or DUOX1
   Evidence: PMID 15677770, 15972824
   Note: SAB lumped reaction--first O2 goes to superoxide radical, then dismutes to H2O2

2. L-dopachrome isomerase 1, EC 1.14.18.1
   dioxygen + 2 leucodopachrome => 2 H2O + 2 L-dopachromate  (cytoplasm)
   Genes: TYR
   Evidence: PMID 5294951

3. RE3198
   H+ + NADH(2-) + L-dopachromate <=> NAD(1-) + leucodopachrome  (cytoplasm)
   Evidence: PMID 11744399

Genes: TYR, DUOX2, DUOX1

Subsystem: Tyrosine metabolism